iJO1366 (dn8-bit/Muacc): Oxidative Phosphorylation
Organism: Escherichia coli str. K-12 substr. MG1655
52 reactions and 99 genes.

- 2 H+ [cytoplasm] + Formate [periplasm] + Ubiquinone-8 [cytoplasm] => Ubiquinol-8 [cytoplasm] + CO2 [periplasm] + H+ [periplasm]. formate dehydrogenase (quinone-8) (periplasm) (EC 1.2.2.1), encoded by ((fdoI and fdoH) and fdoG) or ((fdnG and fdnH) and fdnI).
- Ubiquinone-8 + Glycerol 3-phosphate => Ubiquinol-8 + Dihydroxyacetone phosphate in the cytoplasm. glycerol-3-phosphate dehydrogenase (ubiquinone-8) (EC 1.1.99.5), encoded by ((glpA and glpB) and glpC) or glpD.
- H+ + NADH + Ubiquinone-8 => NAD+ + Ubiquinol-8 in the cytoplasm. NADH dehydrogenase (ubiquinone-8 ) (EC 1.6.5.3), encoded by ndh.
- 2 H+ [cytoplasm] + Ubiquinone-8 [cytoplasm] + H2 [cytoplasm] => Ubiquinol-8 [cytoplasm] + 2 H+ [periplasm]. hydrogenase (ubiquinone-8: 2 protons) (periplasm) (EC 1.18.99.1), encoded by (((hyaA and hyaB) and hyaC) or (((hybC and hybB) and hybA) and hybO)) or (((((hycG and hycF) and hycE) and hycD) and hycC) and hycB).
- L-Carnitine + gamma-butyrobetainyl-CoA <=> gamma-butyrobetaine + L-Carnitinyl-CoA in the cytoplasm. gamma-butyrobetainyl-CoA: carnitine CoA transferase (EC 2.8.3.21), encoded by caiB.
- L-Carnitinyl-CoA <=> D-carnitinyl-CoA in the cytoplasm. carnitine-CoA racemase (EC 5.1.1), encoded by caiD.
- L-Carnitinyl-CoA <=> crotonobetainyl-CoA + H2O in the cytoplasm. Carnityl-CoA dehydratse (EC 4.2.1.149), encoded by caiD.
- crotonobetainyl-CoA + L-Carnitine <=> crotonobetaine + L-Carnitinyl-CoA in the cytoplasm. crotonobetainyl-CoA: carnitine CoA transferase (EC 2.8.3.21), encoded by caiB.
- crotonobetaine + CoA + ATP => crotonobetainyl-CoA + Phosphate + ADP in the cytoplasm. Crotonobetaine-CoA Ligase, encoded by caiC.
- NADP+ [cytoplasm] + NADH [cytoplasm] + 2 H+ [periplasm] => 2 H+ [cytoplasm] + NAD+ [cytoplasm] + NADPH [cytoplasm]. NAD(P) transhydrogenase (periplasm) (EC 1.6.1.1), encoded by pntB and pntA.
- 2 H+ [cytoplasm] + Ubiquinol-8 [cytoplasm] + 0.5 O2 [cytoplasm] => H2O [cytoplasm] + Ubiquinone-8 [cytoplasm] + 2 H+ [periplasm]. cytochrome oxidase bd (ubiquinol-8: 2 protons) (periplasm), encoded by (appC and appB) or (cydA and cydB).
- 2 H+ [cytoplasm] + Ubiquinol-8 [cytoplasm] + Nitrate [cytoplasm] => H2O [cytoplasm] + Ubiquinone-8 [cytoplasm] + Nitrite [cytoplasm] + 2 H+ [periplasm]. Nitrate reductase (Ubiquinol-8) (periplasm) (EC 1.7.99.4), encoded by (((narV and narW) and narY) and narZ) or (((narG and narH) and narJ) and narI).
- 5 H+ + 3 NADH + Nitrite => 3 NAD+ + Ammonium + 2 H2O in the cytoplasm. nitrite Reductase (NADH) (EC 1.7.1.15, 1.7.1.4), encoded by nirB and nirD.
- NAD+ + NADPH => NADP+ + NADH in the cytoplasm. NAD transhydrogenase (EC 1.6.1.1, 1.6.1.2, 1.6.1.3), encoded by sthA or (pntB and pntA).
- H+ + Oxidized thioredoxin + NADPH => NADP+ + Reduced thioredoxin in the cytoplasm. thioredoxin reductase (NADPH) (EC 1.8.1.9), encoded by (trxA and trxB) or (trxB and trxC).
- CoA + L-Carnitine + ATP => Phosphate + ADP + L-Carnitinyl-CoA in the cytoplasm. Carnitine-CoA Ligase, encoded by caiC.
- D-Glucose [periplasm] + Ubiquinone-8 [cytoplasm] + H2O [periplasm] => Ubiquinol-8 [cytoplasm] + D-Gluconate [periplasm] + H+ [periplasm]. Glucose dehydrogenase (ubiquinone-8 as acceptor) (periplasm), encoded by gcd or yliI.
- 4 H+ [cytoplasm] + NADH [cytoplasm] + Ubiquinone-8 [cytoplasm] => NAD+ [cytoplasm] + Ubiquinol-8 [cytoplasm] + 3 H+ [periplasm]. NADH dehydrogenase (ubiquinone-8 & 3 protons) (periplasm) (EC 1.6.5.3), encoded by (((((((((((nuoN and nuoM) and nuoL) and nuoK) and nuoJ) and nuoI) and nuoH) and nuoG) and nuoF) and nuoE) and nuoC) and nuoB) and nuoA.
- D-Carnitine + CoA + ATP => D-carnitinyl-CoA + Phosphate + ADP in the cytoplasm. D-Carnitine-CoA Ligase, encoded by caiC.
- Ubiquinol-8 + 2 O2 => 2 Superoxide anion + 2 H+ + Ubiquinone-8 in the cytoplasm. quinol monooxygenase (Ubiquinol-8), encoded by ygiN.
- Diphosphate + ATP <=> Inorganic triphosphate + ADP in the cytoplasm. polyphosphate kinase (EC 2.7.4.1), encoded by ppk.
- Ubiquinone-8 + Succinate => Fumarate + Ubiquinol-8 in the cytoplasm. succinate dehydrogenase (irreversible) (EC 1.3.99.1), encoded by ((sdhC and sdhD) and sdhA) and sdhB.
- Phosphate [cytoplasm] + ADP [cytoplasm] + 4 H+ [periplasm] <=> 3 H+ [cytoplasm] + ATP [cytoplasm] + H2O [cytoplasm]. ATP synthase (four protons for one ATP) (periplasm) (EC 3.6.3.14), encoded by ((((atpF and atpE) and atpB) and ((((atpC and atpD) and atpG) and atpA) and atpH)) and atpI) or (((atpF and atpE) and atpB) and ((((atpC and atpD) and atpG) and atpA) and atpH)).
- Ubiquinone-8 + D-Lactate => Pyruvate + Ubiquinol-8 in the cytoplasm. D-lactate dehydrogenase (EC 1.1.2.4), encoded by dld.
- Pyruvate + H2O + Ubiquinone-8 => Ubiquinol-8 + Acetate + CO2 in the cytoplasm. pyruvate oxidase (EC 1.2.2.2), encoded by poxB.
- 4 H+ [cytoplasm] + Ubiquinol-8 [cytoplasm] + 0.5 O2 [cytoplasm] => H2O [cytoplasm] + Ubiquinone-8 [cytoplasm] + 4 H+ [periplasm]. cytochrome oxidase bo3 (ubiquinol-8: 4 protons) (periplasm), encoded by ((cyoD and cyoC) and cyoB) and cyoA.
- ATP + Phosphate <=> Diphosphate + ADP in the cytoplasm. polyphosphate kinase (EC 2.7.4.1), encoded by ppk.
- H+ + NADPH + Ubiquinone-8 => NADP+ + Ubiquinol-8 in the cytoplasm. NADPH Quinone Reductase (Ubiquinone-8) (EC 1.6.99.6), encoded by mdaB.
- L-Lactate + Ubiquinone-8 => Pyruvate + Ubiquinol-8 in the cytoplasm. L-Lactate dehydrogenase (ubiquinone) (EC 1.1.2.3), encoded by lldD or ((ykgE and ykgF) and ykgG).
- 2 H+ [cytoplasm] + Menaquinol 8 [cytoplasm] + 0.5 O2 [cytoplasm] => Menaquinone 8 [cytoplasm] + H2O [cytoplasm] + 2 H+ [periplasm]. cytochrome oxidase bd (menaquinol-8: 2 protons) (periplasm), encoded by appC and appB.
- Menaquinone 8 + Glycerol 3-phosphate => Menaquinol 8 + Dihydroxyacetone phosphate in the cytoplasm. glycerol-3-phosphate dehydrogenase (menaquinone-8) (EC 1.1.99.5), encoded by (glpA and glpB) and glpC.
- Trimethylamine N-oxide [periplasm] + Menaquinol 8 [cytoplasm] + H+ [periplasm] => Menaquinone 8 [cytoplasm] + trimethylamine [periplasm] + H2O [periplasm]. Trimethylamine N-oxide reductase (menaquinol 8) (periplasm), encoded by (torC and torA) or (torZ and torY).
- Menaquinone 8 + H+ + NADH => Menaquinol 8 + NAD+ in the cytoplasm. NADH dehydrogenase (menaquinone-8 & 0 protons) (EC 1.6.5.3), encoded by ndh.
- 2 H+ [cytoplasm] + Menaquinol 8 [cytoplasm] + Nitrate [cytoplasm] => Menaquinone 8 [cytoplasm] + H2O [cytoplasm] + Nitrite [cytoplasm] + 2 H+ [periplasm]. Nitrate reductase (Menaquinol-8) (periplasm), encoded by (((narV and narW) and narY) and narZ) or (((narG and narH) and narJ) and narI).
- Menaquinone 8 [cytoplasm] + 2 H+ [cytoplasm] + Formate [periplasm] => Menaquinol 8 [cytoplasm] + CO2 [periplasm] + H+ [periplasm]. Formate Dehydrogenase (menaquinone-8) (periplasm) (EC 1.2.2.1), encoded by ((fdnG and fdnH) and fdnI) or ((fdoI and fdoH) and fdoG).
- Menaquinol 8 + 2 O2 => Menaquinone 8 + 2 Superoxide anion + 2 H+ in the cytoplasm. quinol monooxygenase (menaquinol 8), encoded by ygiN.
- Menaquinone 8 + H+ + NADPH => NADP+ + Menaquinol 8 in the cytoplasm. NADPH Quinone Reductase (Menaquinone-8) (EC 1.6.99.6), encoded by mdaB.
- Menaquinol 8 + Dimethyl sulfoxide => Menaquinone 8 + H2O + Dimethyl sulfide in the cytoplasm. Dimethyl sulfoxide reductase (Menaquinol 8), encoded by (((ynfE and ynfF) and ynfG) and ynfH) or ((dmsA and dmsB) and dmsC).
- Menaquinone 8 + L-Lactate => Menaquinol 8 + Pyruvate in the cytoplasm. L-Lactate dehydrogenase (menaquinone) (EC 1.1.2.3), encoded by lldD or ((ykgE and ykgF) and ykgG).
- H+ + Menaquinol 8 + Trimethylamine N-oxide => Menaquinone 8 + H2O + trimethylamine in the cytoplasm. Trimethylamine N-oxide reductase (menaquinol 8), encoded by ((dmsA and dmsB) and dmsC) or (((ynfE and ynfF) and ynfG) and ynfH).
- Menaquinone 8 [cytoplasm] + 2 H+ [cytoplasm] + H2 [cytoplasm] => Menaquinol 8 [cytoplasm] + 2 H+ [periplasm]. Hydrogenase (menaquinone8: 2 protons) (periplasm) (EC 1.18.99.1), encoded by ((hyaA and hyaB) and hyaC) or (((hybC and hybB) and hybA) and hybO).
- Menaquinol 8 [cytoplasm] + Dimethyl sulfoxide [periplasm] => Menaquinone 8 [cytoplasm] + Dimethyl sulfide [periplasm] + H2O [periplasm]. Dimethyl sulfoxide reductase (Menaquinol 8) (periplasm), encoded by torZ and torY.
- Menaquinone 8 [cytoplasm] + 4 H+ [cytoplasm] + NADH [cytoplasm] => Menaquinol 8 [cytoplasm] + NAD+ [cytoplasm] + 3 H+ [periplasm]. NADH dehydrogenase (menaquinone-8 & 3 protons) (periplasm) (EC 1.6.5.3), encoded by (((((((((((nuoN and nuoM) and nuoL) and nuoK) and nuoJ) and nuoI) and nuoH) and nuoG) and nuoF) and nuoE) and nuoC) and nuoB) and nuoA.
- 2-Demethylmenaquinone 8 + Glycerol 3-phosphate => 2-Demethylmenaquinol 8 + Dihydroxyacetone phosphate in the cytoplasm. glycerol-3-phosphate dehydrogenase (demethylmenaquinone-8) (EC 1.1.99.5), encoded by (glpA and glpB) and glpC.
- 2-Demethylmenaquinol 8 + Dimethyl sulfoxide => 2-Demethylmenaquinone 8 + H2O + Dimethyl sulfide in the cytoplasm. Dimethyl sulfoxide reductase (Demethylmenaquinol 8), encoded by (dmsA and dmsB) and dmsC.
- H+ + 2-Demethylmenaquinone 8 + NADH => 2-Demethylmenaquinol 8 + NAD+ in the cytoplasm. NADH dehydrogenase (demethylmenaquinone-8 & 0 protons) (EC 1.6.5.3), encoded by ndh.
- 2-Demethylmenaquinol 8 + H+ + Trimethylamine N-oxide => 2-Demethylmenaquinone 8 + H2O + trimethylamine in the cytoplasm. Trimethylamine N-oxide reductase (demethylmenaquinol 8), encoded by (dmsA and dmsB) and dmsC.
- 4 H+ [cytoplasm] + 2-Demethylmenaquinone 8 [cytoplasm] + NADH [cytoplasm] => 2-Demethylmenaquinol 8 [cytoplasm] + NAD+ [cytoplasm] + 3 H+ [periplasm]. NADH dehydrogenase (demethylmenaquinone-8 & 3 protons) (periplasm) (EC 1.6.5.3), encoded by (((((((((((nuoN and nuoM) and nuoL) and nuoK) and nuoJ) and nuoI) and nuoH) and nuoG) and nuoF) and nuoE) and nuoC) and nuoB) and nuoA.
- Trimethylamine N-oxide [periplasm] + 2-Demethylmenaquinol 8 [cytoplasm] + H+ [periplasm] => 2-Demethylmenaquinone 8 [cytoplasm] + trimethylamine [periplasm] + H2O [periplasm]. Trimethylamine N-oxide reductase (demethylmenaquinol 8) (periplasm), encoded by (torC and torA) or (torZ and torY).
- 2 H+ [cytoplasm] + 2-Demethylmenaquinone 8 [cytoplasm] + H2 [cytoplasm] => 2-Demethylmenaquinol 8 [cytoplasm] + 2 H+ [periplasm]. Hydrogenase (Demethylmenaquinone-8: 2 protons) (periplasm) (EC 1.18.99.1), encoded by ((hyaA and hyaB) and hyaC) or (((hybC and hybB) and hybA) and hybO).
- 2-Demethylmenaquinol 8 [cytoplasm] + Dimethyl sulfoxide [periplasm] => 2-Demethylmenaquinone 8 [cytoplasm] + Dimethyl sulfide [periplasm] + H2O [periplasm]. Dimethyl sulfoxide reductase (Demethylmenaquinol 8) (periplasm), encoded by torZ and torY.
- H+ + 2-Demethylmenaquinone 8 + NADPH => NADP+ + 2-Demethylmenaquinol 8 in the cytoplasm. NADPH Quinone Reductase (2-Demethylmenaquinone-8) (EC 1.6.99.6), encoded by mdaB.

Genes: appC, appB, caiD, fdoI, fdoH, fdoG, fdnG, fdnH, fdnI, glpA, glpB, glpC, glpD, torC, torA, torZ, torY, ndh, hyaA, hyaB, hyaC, hybC, hybB, hybA, hybO, hycG, hycF, hycE, hycD, hycC, hycB, nuoN, nuoM, nuoL, nuoK, nuoJ, nuoI, nuoH, nuoG, nuoF, nuoE, nuoC, nuoB, nuoA, caiB, pntB, pntA, cydA, cydB, narV, narW, narY, narZ, narG, narH, narJ, narI, sthA, trxA, trxB, trxC, caiC, gcd, yliI, poxB, ygiN, ynfE, ynfF, ynfG, ynfH, dmsA, dmsB, dmsC, nirB, nirD, ppk, sdhC, sdhD, sdhA, sdhB, atpF, atpE, atpB, atpC, atpD, atpG, atpA, atpH, atpI, dld, cyoD, cyoC, cyoB, cyoA, mdaB, lldD, ykgE, ykgF, ykgG